A KEGG organism pathway
Organism: Vibrio cholerae O1 El Tor MS6 (Prokaryotes > Bacteria > other Gammaproteobacteria > Vibrio)
The steps and any description are KEGG's general ones. This genome's genes are matched to them by orthology.

[Reaction sequence 1 (genes listed for only part of it)]
Step 1: L-Aspartate => 4-Phospho-L-aspartate. ATP + L-Aspartate <=> ADP + 4-Phospho-L-aspartate (R00480, EC 2.7.2.4). Catalysed by aspartate kinase: MS6_0245, MS6_0372, MS6_A0864; bifunctional aspartokinase / homoserine dehydrogenase 1: MS6_2098; bifunctional aspartokinase / homoserine dehydrogenase 2: MS6_2401.
Step 2: 4-Phospho-L-aspartate => L-Aspartate 4-semialdehyde. L-Aspartate 4-semialdehyde + Orthophosphate + NADP+ <=> 4-Phospho-L-aspartate + NADPH + H+ (R02291, EC 1.2.1.11). Catalysed by aspartate-semialdehyde dehydrogenase: MS6_1797, MS6_1865.
Step 3: L-Aspartate 4-semialdehyde <=> L-Homoserine. L-Homoserine + NAD+ <=> L-Aspartate 4-semialdehyde + NADH + H+ (R01773, EC 1.1.1.3). Catalysed by bifunctional aspartokinase / homoserine dehydrogenase 1: MS6_2098; bifunctional aspartokinase / homoserine dehydrogenase 2: MS6_2401. Alternatively: L-Homoserine + NADP+ <=> L-Aspartate 4-semialdehyde + NADPH + H+ (R01775, EC 1.1.1.3). Catalysed by bifunctional aspartokinase / homoserine dehydrogenase 1: MS6_2098; bifunctional aspartokinase / homoserine dehydrogenase 2: MS6_2401.
Step 4: L-Homoserine <=> O-Succinyl-L-homoserine. Succinyl-CoA + L-Homoserine <=> CoA + O-Succinyl-L-homoserine (R01777, EC 2.3.1.46). Catalysed by homoserine O-succinyltransferase/O-acetyltransferase: MS6_1393.
Step 5: O-Succinyl-L-homoserine => L-Cystathionine. O-Succinyl-L-homoserine + L-Cysteine <=> L-Cystathionine + Succinate (R03260, EC 2.5.1.48). Catalysed by cystathionine gamma-synthase: MS6_2400.
Step 6: From the product of step 3: L-Homoserine => O-Phospho-L-homoserine. ATP + L-Homoserine <=> ADP + O-Phospho-L-homoserine (R01771, EC 2.7.1.39). Catalysed by homoserine kinase: MS6_2097.
Step 7: O-Phospho-L-homoserine => L-Cystathionine. Reaction R13363. No gene is listed for this step.
Step 8: L-Cystathionine => L-Homocysteine. L-Cystathionine + H2O <=> L-Homocysteine + Ammonia + Pyruvate (R01286, EC 4.4.1.13). Catalysed by cysteine-S-conjugate beta-lyase: MS6_1452.
Step 9: L-Homocysteine => L-Methionine. 5-Methyltetrahydrofolate + L-Homocysteine <=> Tetrahydrofolate + L-Methionine (R00946, EC 2.1.1.13). Catalysed by 5-methyltetrahydrofolate--homocysteine methyltransferase: MS6_0244. Alternatively: 5-Methyltetrahydropteroyltri-L-glutamate + L-Homocysteine <=> Tetrahydropteroyltri-L-glutamate + L-Methionine (R04405, EC 2.1.1.14). Catalysed by 5-methyltetrahydropteroyltriglutamate--homocysteine methyltransferase: MS6_1484.

[Reaction sequence 2]
Step 1: L-Serine <=> O-Acetyl-L-serine. L-Serine + Acetyl-CoA <=> O-Acetyl-L-serine + CoA (R00586, EC 2.3.1.30). Catalysed by serine O-acetyltransferase: MS6_0717, MS6_2368.
Step 2: O-Acetyl-L-serine + Hydrogen sulfide => L-Cysteine. O-Acetyl-L-serine + Hydrogen sulfide <=> L-Cysteine + Acetate (R00897, EC 2.5.1.47). Catalysed by cysteine synthase: MS6_0762, MS6_0853.

[Reaction sequence 3 (genes listed for only part of it)]
Step 1: L-Methionine => S-Adenosyl-L-methionine. Orthophosphate + Diphosphate + S-Adenosyl-L-methionine <=> ATP + L-Methionine + H2O (R00177, EC 2.5.1.6). Catalysed by S-adenosylmethionine synthetase: MS6_0324.
Step 2: S-Adenosyl-L-methionine => S-Adenosyl-L-homocysteine. Reaction R10404. No gene is listed for this step.
Step 3: S-Adenosyl-L-homocysteine => S-Ribosyl-L-homocysteine. S-Adenosyl-L-homocysteine + H2O <=> S-Ribosyl-L-homocysteine + Adenine (R00194, EC 3.2.2.9). Catalysed by adenosylhomocysteine nucleosidase: MS6_2112.
Step 4: S-Ribosyl-L-homocysteine => L-Homocysteine. S-Ribosyl-L-homocysteine <=> (S)-4,5-Dihydroxypentane-2,3-dione + L-Homocysteine (R01291, EC 4.4.1.21). Catalysed by S-ribosylhomocysteine lyase: MS6_0381.
Step 5: L-Homocysteine => L-Cystathionine. Reaction R10305. No gene is listed for this step.
Step 6: L-Cystathionine <=> L-Cysteine. Reaction R01001. No gene is listed for this step.

[Further reactions]
- 5'-Methylthioadenosine => 5-Methylthio-D-ribose. 5'-Methylthioadenosine + H2O <=> Adenine + 5-Methylthio-D-ribose (R01401, EC 3.2.2.9). Catalysed by adenosylhomocysteine nucleosidase: MS6_2112.
- 5'-Methylthioadenosine => S-Methyl-5-thio-D-ribose 1-phosphate. 5'-Methylthioadenosine + Orthophosphate <=> Adenine + S-Methyl-5-thio-D-ribose 1-phosphate (R01402, EC 2.4.2.28). Catalysed by purine-nucleoside/S-methyl-5'-thioadenosine phosphorylase / adenosine deaminase: MS6_0529.
- 4-Methylthio-2-oxobutanoic acid => L-Methionine. 4-Methylthio-2-oxobutanoic acid + L-Glutamate <=> L-Methionine + 2-Oxoglutarate (R07396, EC 2.6.1.57). Catalysed by aromatic-amino-acid transaminase: MS6_1073.
- S-Adenosyl-L-methionine => S-Adenosyl-L-homocysteine. S-Adenosyl-L-methionine + DNA cytosine <=> S-Adenosyl-L-homocysteine + 5-Methylcytosine in DNA (R04858, EC 2.1.1.37). Catalysed by DNA (cytosine-5)-methyltransferase 1: MS6_A0178.
- Methanethiol => L-Methionine. O-Acetyl-L-homoserine + Methanethiol <=> L-Methionine + Acetate (R00651, EC 2.5.1.49). Catalysed by O-acetylhomoserine (thiol)-lyase: MS6_A0927.
- L-Homoserine => O-Acetyl-L-homoserine. Acetyl-CoA + L-Homoserine <=> CoA + O-Acetyl-L-homoserine (R01776, EC 2.3.1.31). Catalysed by homoserine O-succinyltransferase/O-acetyltransferase: MS6_1393.
- O-Acetyl-L-homoserine => L-Homocysteine. O-Acetyl-L-homoserine + Hydrogen sulfide <=> L-Homocysteine + Acetate (R01287, EC 2.5.1.49). Catalysed by O-acetylhomoserine (thiol)-lyase: MS6_A0927.
- O-Acetyl-L-homoserine => L-Homocysteine. O-Acetyl-L-homoserine + Thiosulfate + Thioredoxin + H+ <=> L-Homocysteine + Sulfite + Thioredoxin disulfide + Acetate (R02026). Catalysed by cystathionine gamma-synthase: MS6_2400; O-acetylhomoserine (thiol)-lyase: MS6_A0927.
- O-Acetyl-L-homoserine => L-Cystathionine. O-Acetyl-L-homoserine + L-Cysteine <=> L-Cystathionine + Acetate (R03217, EC 2.5.1.48). Catalysed by cystathionine gamma-synthase: MS6_2400.
- O-Succinyl-L-homoserine => 2-Oxobutanoate. O-Succinyl-L-homoserine + H2O <=> 2-Oxobutanoate + Succinate + Ammonia (R00999, EC 2.5.1.48). Catalysed by cystathionine gamma-synthase: MS6_2400.
- 2-Oxobutanoate <=> (S)-2-Aminobutanoate. (S)-2-Aminobutanoate + 2-Oxoglutarate <=> 2-Oxobutanoate + L-Glutamate (R10991, EC 2.6.1.42). Catalysed by branched-chain amino acid aminotransferase: MS6_2587.
- (S)-2-Aminobutanoate => gamma-L-Glutamyl-L-2-aminobutyrate. ATP + L-Glutamate + (S)-2-Aminobutanoate <=> ADP + Orthophosphate + gamma-L-Glutamyl-L-2-aminobutyrate (R10993, EC 6.3.2.2). Catalysed by glutamate---cysteine ligase: MS6_0380.
- O-Succinyl-L-homoserine => L-Homocysteine. O-Succinyl-L-homoserine + Hydrogen sulfide <=> L-Homocysteine + Succinate (R01288, EC 2.5.1.48). Catalysed by cystathionine gamma-synthase: MS6_2400.
- L-Cysteine <=> Pyruvate. L-Cysteine + H2O <=> Hydrogen sulfide + Pyruvate + Ammonia (R00782, EC 4.4.1.13, 4.4.1.28). Catalysed by cysteine-S-conjugate beta-lyase: MS6_1452; L-cysteine desulfidase: MS6_0853.
- 3-Sulfino-L-alanine => 3-Sulfinylpyruvate. 3-Sulfino-L-alanine + 2-Oxoglutarate <=> 3-Sulfinylpyruvate + L-Glutamate (R02619, EC 2.6.1.1). Catalysed by aspartate aminotransferase: MS6_A0565.
- Mercaptopyruvate => Pyruvate. Mercaptopyruvate + Thioredoxin <=> Hydrogen sulfide + Pyruvate + Thioredoxin disulfide (R03105, EC 2.8.1.2). Catalysed by thiosulfate/3-mercaptopyruvate sulfurtransferase: MS6_A0670.
- L-Cysteine <=> Mercaptopyruvate. L-Cysteine + 2-Oxoglutarate <=> Mercaptopyruvate + Glutamate (R00896, EC 2.6.1.1). Catalysed by aspartate aminotransferase: MS6_A0565.
- L-Cysteate <=> 3-Sulfopyruvate. L-Cysteate + 2-Oxoglutarate <=> 3-Sulfopyruvate + L-Glutamate (R02433, EC 2.6.1.1). Catalysed by aspartate aminotransferase: MS6_A0565.
- L-Cysteine <=> D-Cysteine (R00903, EC 5.1.1.10). Catalysed by amino-acid racemase: MS6_1092.
- L-Cystine => Thiocysteine. L-Cystine + H2O <=> Pyruvate + Ammonia + Thiocysteine (R02408, EC 4.4.1.13). Catalysed by cysteine-S-conjugate beta-lyase: MS6_1452.
- L-Serine => Dehydroalanine. L-Serine <=> Dehydroalanine + H2O (R00590, EC 4.3.1.17). Catalysed by L-serine dehydratase: MS6_1080, MS6_A0714.
- O-Phospho-L-serine <=> 3-Phosphonooxypyruvate. O-Phospho-L-serine + 2-Oxoglutarate <=> 3-Phosphonooxypyruvate + L-Glutamate (R04173, EC 2.6.1.52). Catalysed by phosphoserine aminotransferase: MS6_0949.
- 3-Phosphonooxypyruvate <=> 3-Phospho-D-glycerate. 3-Phospho-D-glycerate + NAD+ <=> 3-Phosphonooxypyruvate + NADH + H+ (R01513, EC 1.1.1.95). Catalysed by D-3-phosphoglycerate dehydrogenase / 2-oxoglutarate reductase: MS6_2211, MS6_A0679.
- O-Phospho-L-serine => L-Cysteine. O-Phospho-L-serine + Hydrogen sulfide <=> L-Cysteine + Orthophosphate (R07274, EC 2.5.1.47). Catalysed by cysteine synthase: MS6_0762, MS6_0853.
- O-Acetyl-L-serine => S-Sulfo-L-cysteine. O-Acetyl-L-serine + Thiosulfate <=> S-Sulfo-L-cysteine + Acetate (R03132, EC 2.5.1.144). Catalysed by S-sulfo-L-cysteine synthase (O-acetyl-L-serine-dependent): MS6_0362.
- L-Methionine S-oxide => L-Methionine. L-Methionine + Thioredoxin disulfide + H2O <=> L-Methionine S-oxide + Thioredoxin (R02025, EC 1.8.4.14). Catalysed by L-methionine (R)-S-oxide reductase: MS6_1284.
- (2R)-3-Sulfolactate <=> 3-Sulfopyruvate. (2R)-3-Sulfolactate + NAD+ <=> 3-Sulfopyruvate + NADH + H+ (R07136, EC 1.1.1.37). Catalysed by malate dehydrogenase: MS6_0285.

[Compounds on the reference map, across all species]
S-Adenosyl-L-methionine; S-Adenosyl-L-homocysteine; Pyruvate; L-Alanine; L-Aspartate; Glutathione; Sulfate; L-Serine; L-Methionine; Sulfite; L-Cysteine; 2-Oxobutanoate; L-Homocysteine; 5'-Methylthioadenosine; 3-Phospho-D-glycerate; L-Homoserine; Hydrogen sulfide; Methanethiol; L-Aspartate 4-semialdehyde; L-Cystine; L-Cysteate; 3-Sulfino-L-alanine; D-Cysteine; Mercaptopyruvate; O-Acetyl-L-serine; O-Phospho-L-serine; O-Acetyl-L-homoserine; O-Phospho-L-homoserine; O-Succinyl-L-homoserine; S-Adenosylmethioninamine; 4-Methylthio-2-oxobutanoic acid; 1-Aminocyclopropane-1-carboxylate; L-Homocystine; Thiocysteine; Dehydroalanine; L-Cystathionine; (S)-2-Aminobutanoate; L-Methionine S-oxide; 4-Phospho-L-aspartate; 5-Methylthio-D-ribose; N-Formylmethionine; 3-Phosphonooxypyruvate; S-Inosyl-L-homocysteine; S-Ribosyl-L-homocysteine; S-Methyl-5-thio-D-ribose 1-phosphate; S-Methyl-5-thio-D-ribulose 1-phosphate; Nicotianamine; Aminoacyl-L-methionine; S-Glutathionyl-L-cysteine; 3-Sulfinylpyruvate; 3-Sulfopyruvate; 3-Mercaptolactate; S-Sulfo-L-cysteine; Ethylene; 3-(Methylthio)propanoate; Sulfur dioxide; 1-Deoxy-D-xylulose 5-phosphate; HSO3-; (S)-3-Sulfolactate; (2R)-3-Sulfolactate; 1,2-Dihydroxy-5-(methylthio)pent-1-en-3-one; 2,3-Diketo-5-methylthiopentyl-1-phosphate; 2-Hydroxy-3-keto-5-methylthiopentenyl-1-phosphate; N-Acyl-L-homoserine lactone; 5'-S-Methyl-5'-thioinosine; gamma-L-Glutamyl-L-2-aminobutyrate; Ophthalmate; S-Methyl-1-thio-D-xylulose 5-phosphate

This pathway is Cysteine and methionine metabolism - Vibrio cholerae O1 El Tor MS6.
KEGG pathway vcs00270
Class: Metabolism > Amino acid metabolism

Cysteine and methionine are sulfur-containing amino acids. Cysteine is synthesized from serine through different pathways in different organism groups. In bacteria and plants, cysteine is converted from serine (via acetylserine) by transfer of hydrogen sulfide. In animals, methionine-derived homocysteine is used as sulfur source and its condensation product with serine (cystathionine) is converted to cysteine. Cysteine is metabolized to pyruvate in multiple routes. Methionine is an essential amino acid, which animals cannot synthesize. In bacteria and plants, methionine is synthesized from aspartate. S-Adenosylmethionine (SAM), synthesized from methionine and ATP, is a methyl group donor in many important transfer reactions including DNA methylation for regulation of gene expression. SAM may also be used to regenerate methionine in the methionine salvage pathway.

[Modules complete in this genome]
- Cysteine biosynthesis, serine => cysteine (M00021)
- Methionine biosynthesis, aspartate => homoserine => methionine (M00017)

[Related pathways]
- Glycolysis / Gluconeogenesis; Alanine, aspartate and glutamate metabolism; Glycine, serine and threonine metabolism; Valine, leucine and isoleucine biosynthesis; Taurine and hypotaurine metabolism; Glutathione metabolism; Pyruvate metabolism; Propanoate metabolism; Pantothenate and CoA biosynthesis; Terpenoid backbone biosynthesis; Sulfur metabolism
